One subsystem of 1501391.3 (emmamglass/ProbioticsAndWomensHealth), a genome-scale metabolic model of Alistipes inops: 13 reactions and 15 genes.
The model file names no subsystems; reactions are grouped by the subsystem or pathway that their identifiers have in BiGG, VMH, KEGG or MetaCyc, so a group may be only a fragment of its pathway.
The model names genes by KEGG entries, such as acou:A5CBH24_21170. These are probably homologs, not this organism's own genes.

1. ATP:cobinamide Cobeta-adenosyltransferase, EC 2.5.1.17
   Cobinamide + ATP <=> Triphosphate + Adenosyl cobinamide  (cytosol)
   Genes: acou:A5CBH24_21170

2. ATP:cob(I)yrinic acid-a,c-diamide Cobeta-adenosyltransferase, EC 2.5.1.17
   Cob(I)yrinate diamide + ATP <=> Adenosyl cobyrinate diamide + Triphosphate  (cytosol)
   Genes: acou:A5CBH24_21170

3. Atp:Cob(I)Alamin Co-Beta-Adenosyltransferase, EC 2.5.1.17
   Cbl + ATP <=> Calomide + Triphosphate  (cytosol)
   Genes: acou:A5CBH24_21170

4. Coproporphyrinogen-Iii:S-Adenosyl-L-Methionine Oxidoreductase(Decarboxylating), EC 1.3.98.3, 1.3.99.22
   CoproporphyrinogenIII + 2 S-Adenosyl-L-methionine <=> ProtoporphyrinogenIX + 2 5'-Deoxyadenosine + 2 CO2 + 2 L-Methionine  (cytosol)
   Genes: fki:FK004_07190 or buy:D8S85_13420

5. Hydrogenobyrinic-Acid-A,C-Diamide:Cobalt Cobalt-Ligase (Adp-Forming), EC 6.6.1.2
   Co2+ + Hydrogenobyrinate diamide + H2O + ATP <=> Cob(II)yrinate diamide + ADP + Phosphate + 5 H+  (cytosol)
   Genes: osp:Odosp_1423

6. S-Adenosyl-L-Methionine:Cobalt-Precorrin-5B (C1)-Methyltransferase, EC 2.1.1.195
   Cobalt-precorrin 5B + S-Adenosyl-L-methionine <=> Cobalt-precorrin 6 + S-Adenosyl-homocysteine + H+  (cytosol)
   Genes: fpa:FPR_29210 or pth:PTH_0951

7. S-Adenosyl-L-methionine:precorrin-3B C17-methyltransferase, EC 2.1.1.131
   Precorrin 3B + S-Adenosyl-L-methionine <=> Precorrin 4 + S-Adenosyl-homocysteine + 2 H+  (cytosol)
   Genes: fmo:C4N19_10155

8. precorrin-3B C17-methyltransferase, EC 2.1.1.131
   Cobalt-precorrin 3 + S-Adenosyl-L-methionine <=> Cobalt-precorrin 4 + S-Adenosyl-homocysteine + H+  (cytosol)
   Genes: fmo:C4N19_10155

9. Ferroxidase, Iron Ii:Oxygen Oxidoreductase, EC 1.16.3.1
   4 Fe2+ + O2 + 4 H+ <=> 4 fe3 + 2 H2O  (cytosol)
   Genes: ald:GFH31_03070 or gau:GAU_3352

10. Magnesium-protoporphyrin IX chelatase, EC 6.6.1.1
   Mg + Protoporphyrin + H2O + ATP <=> Mg-protoporphyrin IX + ADP + Phosphate + 3 H+  (cytosol)
   Genes: mka:MK0192 or paut:Pdca_14000

11. Hydroxymethylbilane hydro-lyase(cyclizing), EC 4.2.1.75
   Hydroxymethylbilane <=> UroporphyrinogenIII + H2O  (cytosol)
   Genes: ada:A5CPEGH6_10530

12. CobT, EC 2.4.2.21
   Dimethylbenzimidazole + Nicotinate ribonucleotide <=> Niacin + alpha-Ribazole 5'-phosphate + H+  (cytosol)
   Genes: jli:EXU32_09395

13. Anaerobic Cobalt Chelatase, EC 4.99.1.3
   Sirohydrochlorin + Co2+ <=> Cobalt-precorrin 2 + 2 H+  (cytosol)
   Genes: lgo:JCM16774_2166 or kal:KALB_1452

Subsystem: Porphyrin and chlorophyll metabolism